Cardiolipin Biosynthesis CL(15:0/19:0/21:0/24:0) (SMP0222056)

Organism: Homo sapiens
Category: Metabolite Pathway / Metabolic

Description
Cardiolipin (CL) is an important component of the inner mitochondrial membrane where it constitutes about 20% of the total lipid composition. It is essential for the optimal function of numerous enzymes that are involved in mitochondrial energy metabolism (Wikipedia). Cardiolipin biosynthesis occurs mainly in the mitochondria, but there also exists an alternative synthesis route for CDP-diacylglycerol that takes place in the endoplasmic reticulum. This second route may supplement this pathway. All membrane-localized enzymes are coloured dark green in the image. First, dihydroxyacetone phosphate (or glycerone phosphate) from glycolysis is used by the cytosolic enzyme glycerol-3-phosphate dehydrogenase [NAD(+)] to synthesize sn-glycerol 3-phosphate. Second, the mitochondrial outer membrane enzyme glycerol-3-phosphate acyltransferase esterifies an acyl-group to the sn-1 position of sn-glycerol 3-phosphate to form 1-acyl-sn-glycerol 3-phosphate (lysophosphatidic acid or LPA). Third, the enzyme 1-acyl-sn-glycerol-3-phosphate acyltransferase converts LPA into phosphatidic acid (PA or 1,2-diacyl-sn-glycerol 3-phosphate) by esterifying an acyl-group to the sn-2 position of the glycerol backbone. PA is then transferred to the inner mitochondrial membrane to continue cardiolipin synthesis. Fourth, magnesium-dependent phosphatidate cytidylyltransferase catalyzes the conversion of PA into CDP-diacylglycerol. Fifth, CDP-diacylglycerol--glycerol-3-phosphate 3-phosphatidyltransferase synthesizes phosphatidylglycerophosphate (PGP). Sixth, phosphatidylglycerophosphatase and protein-tyrosine phosphatase dephosphorylates PGP to form phosphatidylglycerol (PG). Last, cardiolipin synthase catalyzes the synthesis of cardiolipin by transferring a phosphatidyl group from a second CDP-diacylglycerol to PG. It requires a divalent metal cation cofactor.

Proteins
Glycerol-3-phosphate dehydrogenase [NAD(+)], cytoplasmic (GPD1, P21695); 1-Acyl-sn-glycerol-3-phosphate acyltransferase epsilon (AGPAT5, Q9NUQ2); Phosphatidate cytidylyltransferase 2 (CDS2, O95674); CDP-diacylglycerol--glycerol-3-phosphate 3-phosphatidyltransferase, mitochondrial (PGS1, Q32NB8); Phosphatidylglycerophosphatase and protein-tyrosine phosphatase 1 (PTPMT1, Q8WUK0); Cardiolipin synthase (CRLS1, Q9UJA2); Glycerol-3-phosphate acyltransferase

Genes in the diagram
GPAM

Metabolites
CDP-DG(15:0/15:0); Coenzyme A; Cytidine monophosphate; Cytidine triphosphate; Dihydroxyacetone phosphate; Glycerol 3-phosphate; Hydrogen Ion; LysoPA(15:0/0:0); NAD; NADH; Oleoyl-CoA; PA(15:0/15:0); PG(16:0/16:0); PGP(15:0/15:0); Phosphate; Pyrophosphate; Tetradecanoyl-CoA ; Water

Reactions among these elements
1. Dihydroxyacetone phosphate + NADH => Glycerol 3-phosphate + NAD; enzyme: Glycerol-3-phosphate dehydrogenase [NAD(+)], cytoplasmic (GPD1)
2. CDP-DG(15:0/15:0) + Glycerol 3-phosphate => PGP(15:0/15:0) + Cytidine monophosphate; enzyme: CDP-diacylglycerol--glycerol-3-phosphate 3-phosphatidyltransferase, mitochondrial

References
PMID 16678169, PMID 21173190, PMID 22409430, PMID 16460752, PMID 24549054, PMID 7772607, PMID 14702039, PMID 17974005